One subsystem of 1307444.5 (emmamglass/Bacterial_Pathogens_GENRE_Database), a genome-scale metabolic model of Fusobacterium hwasookii ChDC F300: 61 reactions and 77 genes.
The model file names no subsystems; reactions are grouped by the subsystem or pathway that their identifiers have in BiGG, VMH, KEGG or MetaCyc, so a group may be only a fragment of its pathway.
The model names genes by KEGG entries, such as psor:RSJ16_14285. These are probably homologs, not this organism's own genes.

reaction | equation | compartment | EC | gene rule | PMID
2'-Deoxyguanosine 5'-diphosphate:oxidized-thioredoxin | GDP + trdrd ⇌ dGDP + H2O + trdox | cytosol | 1.17.4.1 | psor:RSJ16_14285 or fhw:RN87_02825 or fnt:HMPREF0405_00005 | -
Dgmp Phosphotransferase | ATP + H+ + dGMP ⇌ ADP + dGDP | cytosol | 2.7.4.12, 2.7.4.8 | fhw:RN87_02630 or aac:Aaci_0066 | -
dATP:pyruvate O2-phosphotransferase | Phosphoenolpyruvate + H+ + dGDP ⇌ Pyruvate + dGTP | cytosol | 2.7.1.40 | fhw:RN87_03280 | -
GTP:pyruvate 2-O-phosphotransferase | GDP + Phosphoenolpyruvate + H+ ⇌ Pyruvate + GTP | cytosol | 2.7.1.40 | fhw:RN87_03280 | -
dATP:pyruvate 2-O-phosphotransferase | Phosphoenolpyruvate + H+ + dADP ⇌ Pyruvate + dATP | cytosol | 2.7.1.40 | fhw:RN87_03280 | -
2'-Deoxyguanosine 5'-triphosphate diphosphohydrolase | H2O + dGTP → dGMP + PPi + 2 H+ | cytosol | 3.6.1.-, 3.6.1.19 | cst:CLOST_0588 or ntr:B0W44_04475 | -
dGTP triphosphohydrolase | H2O + dGTP ⇌ Deoxyguanosine + H+ + Triphosphate | cytosol | 3.1.5.1 | lvs:LOKVESSMR4R_01654 or acta:C1701_22355 | -
2'-Deoxyadenosine 5'-diphosphate:oxidized-thioredoxin | ADP + trdrd ⇌ dADP + H2O + trdox | cytosol | 1.17.4.1 | psor:RSJ16_14285 or fhw:RN87_02825 or fnt:HMPREF0405_00005 | -
Atp:Damp Phosphotransferase | dAMP + ATP + H+ ⇌ ADP + dADP | cytosol | 2.7.4.11, 2.7.4.3 | fhw:RN87_10550 or hsd:SD1D_0338 | -
Deoxyadenosine 5'-Triphosphate:Dna Deoxynucleotidyltransferase (Dna-Directed) | PPi → dATP | cytosol | 2.7.7.7 | fhw:RN87_04780 or fhw:RN87_10235 or mgj:MGM1_2910 or got:AXE85_05415 or fhw:RN87_03910 or fhw:RN87_06800 or fhw:RN87_06415 or cau:Caur_1621 or cts:Ctha_0031 or fhw:RN87_05660 or fhw:RN87_00095 or fhw:RN87_09070 or aaxa:NCTC10138_00417 | -
Deoxyguanosine 5'-Triphosphate:Dna Deoxynucleotidyltransferase (Dna-Directed) | PPi → dGTP | cytosol | 2.7.7.7 | fhw:RN87_04780 or fhw:RN87_10235 or mgj:MGM1_2910 or got:AXE85_05415 or fhw:RN87_03910 or fhw:RN87_06800 or fhw:RN87_06415 or cau:Caur_1621 or cts:Ctha_0031 or fhw:RN87_05660 or fhw:RN87_00095 or fhw:RN87_09070 or aaxa:NCTC10138_00417 | -
Adenylate Cyclase, Nucleus | ATP → cAMP + PPi + H+ | cytosol | 4.6.1.1 | sok:D0B54_20820 or ter:Tery_3412 or bof:FQV39_14950 or len:LEP3755_10520 | -
Adenosine 3',5'-Phosphate 5'-Nucleotidohydrolase, Nucleus | H2O + cAMP → AMP + H+ | cytosol | 3.1.4.17, 3.1.4.53 | barb:AOA66_0245 | -
Guanylate Cyclase, Nucleus | GTP → cGMP + PPi + H+ | cytosol | 4.6.1.1, 4.6.1.2 | sok:D0B54_20820 or ter:Tery_3412 or bof:FQV39_14950 or len:LEP3755_10520 | -
Adenylokinase | ATP + AMP + H+ ⇌ 2 ADP | cytosol | 2.7.4.3 | fhw:RN87_10550 or hsd:SD1D_0338 | -
Polyribonucleotide:Phosphate Guanylyltransferase | Phosphate → GDP | cytosol | 2.7.7.8 | marr:BKP56_08230 or fhw:RN87_01040 | -
Polyribonucleotide:Phosphate Adenylyltransferase | Phosphate → ADP | cytosol | 2.7.7.8 | marr:BKP56_08230 or fhw:RN87_01040 | -
Deoxyguanosine:orthophosphate ribosyltransferase | deoxyribose-1-phosphate + Guanine → Deoxyguanosine + Phosphate | cytosol | 2.4.2.1, 2.4.2.4 | fhw:RN87_05250 or apv:Apar_0977 | -
Purine Nucleoside Phosphorylase | Adenosine + Phosphate ⇌ Adenine + Ribose 1-phosphate | cytosol | 2.4.2.1 | fhw:RN87_05250 or apv:Apar_0977 | -
Deoxyadenosine:orthophosphate ribosyltransferase | Adenine + deoxyribose-1-phosphate → Deoxyadenosine + Phosphate | cytosol | 2.4.2.1 | fhw:RN87_05250 or apv:Apar_0977 | -
ADENPRIBOSYLTRAN-RXN | PRPP + Adenine → PPi + AMP + H+ | cytosol | 2.4.2.7, 2.4.2.8 | fhw:RN87_04290 or fhw:RN87_10200 or fhw:RN87_01790 or syf:Synpcc7942_2454 | -
Inosine:Phosphate Alpha-D-Ribosyltransferase | HYXN + Ribose 1-phosphate → Inosine + Phosphate | cytosol | 2.4.2.1, 2.4.2.15 | fhw:RN87_05250 or apv:Apar_0977 | -
Xanthosine:Orthophosphate Ribosyltransferase | XAN + Ribose 1-phosphate → Xanthosine + Phosphate | cytosol | 2.4.2.-, 2.4.2.1 | fhw:RN87_05250 or apv:Apar_0977 | -
Purine Nucleoside Phosphorylase | Guanine + Ribose 1-phosphate → Guanosine + Phosphate | cytosol | 2.4.2.1, 2.4.2.15 | fhw:RN87_05250 or apv:Apar_0977 | -
Deoxyinosine:orthophosphate ribosyltransferase | HYXN + deoxyribose-1-phosphate → Deoxyinosine + Phosphate | cytosol | 2.4.2.1, 2.4.2.4 | fhw:RN87_05250 or apv:Apar_0977 | -
Sulfate Adenylyltransferase | APS + PPi → ATP + Sulfate | cytosol | 2.7.7.4 | asol:BEN76_08350 or azm:DM194_02820 or ate:Athe_1194 or nmv:NITMOv2_0338 or pmob:HG718_01310 or alus:STSP2_00020 | -
Adenylylsulfate Kinase | ATP + APS ⇌ 3-phosphoadenylylsulfate + ADP + H+ | cytosol | 2.7.1.25 | azm:DM194_02820 or nmv:NITMOv2_0338 or pmob:HG718_01310 or alus:STSP2_00020 | -
AMP polynucleotidylexotransferase | PPi → ATP | cytosol | 2.7.7.19, 2.7.7.48, 2.7.7.6 | fhw:RN87_02635 or coo:CCU_27490 or fhw:RN87_02615 or fhw:RN87_02620 or fhw:RN87_10490 | -
Gtp:Rna Guanylyltransferase (Dna-Directed) | PPi → GTP | cytosol | 2.7.7.48, 2.7.7.6 | fhw:RN87_02635 or coo:CCU_27490 or fhw:RN87_02615 or fhw:RN87_02620 or fhw:RN87_10490 | -
2'-Deoxyinosine-5'-triphosphate pyrophosphohydrolase | dITP + H2O → dIMP + PPi + 2 H+ | cytosol | 3.6.1.-, 3.6.1.19 | cst:CLOST_0588 or ntr:B0W44_04475 | -
XTP pyrophosphohydrolase | XTP + H2O → PPi + 2 H+ + XMP | cytosol | 3.6.1.-, 3.6.1.19, 3.6.1.66 | cst:CLOST_0588 or ntr:B0W44_04475 | -
Gmp Synthetase | XMP + ATP + NH3 → PPi + AMP + 3 H+ + GMP | cytosol | 6.3.4.1, 6.3.5.2 | fhw:RN87_04575 or lsz:JCM16776_0247 | -
Guanylate Kinase | ATP + H+ + GMP ⇌ ADP + GDP | cytosol | 2.7.4.8 | fhw:RN87_02630 or aac:Aaci_0066 | -
GMP synthase | H2O + ATP + L-Glutamine + XMP → PPi + AMP + L-Glutamate + 3 H+ + GMP | cytosol | 6.3.5.2 | fhw:RN87_04575 or lsz:JCM16776_0247 | -
IMP dehydrogenase | H2O + NAD + IMP ⇌ NADH + H+ + XMP | cytosol | 1.1.1.205 | fnu:FN1231 | -
GTP diphosphohydrolase (diphosphate-forming) | H2O + GTP → PPi + 2 H+ + GMP | cytosol | 3.6.1.19, 3.6.1.8 | cst:CLOST_0588 or ntr:B0W44_04475 | -
Inosine 5'-triphosphate pyrophosphohydrolase | ITP + H2O → IMP + PPi + 2 H+ | cytosol | 3.6.1.-, 3.6.1.19, 3.6.1.8 | cst:CLOST_0588 or ntr:B0W44_04475 | -
ADENYLOSUCCINATE-SYNTHASE-RXN | GTP + L-Aspartate + IMP → Phosphate + GDP + 2 H+ + Adenylosuccinate | cytosol | 6.3.4.4 | fhw:RN87_00565 | -
6-N-(1,2-dicarboxyethyl)AMP AMP-lyase | Adenylosuccinate ⇌ AMP + Fumarate | cytosol | 4.3.2.2 | fhw:RN87_09925 | -
6-N-(1,2-Dicarboxyethyl)Amp Amp-Lyase | SAICAR ⇌ Fumarate + AICAR | cytosol | 4.3.2.2 | fhw:RN87_09925 | -
10-Formyltetrahydrofolate:5'-phosphoribosyl-5-amino-4- | 10-Formyltetrahydrofolate + AICAR ⇌ FAICAR + Tetrahydrofolate | cytosol | 2.1.2.3 | fhw:RN87_07810 | -
Phosphoribosylglycinamide Formyltransferase | 10-Formyltetrahydrofolate + GAR ⇌ H+ + Tetrahydrofolate + N-Formyl-GAR | cytosol | 2.1.2.2 | fhw:RN87_07815 | -
Phosphoribosylformylglycinamidine Synthase | H2O + ATP + L-Glutamine + N-Formyl-GAR → ADP + Phosphate + L-Glutamate + H+ + 5'-Phosphoribosylformylglycinamidine | cytosol | 6.3.5.3 | fhw:RN87_07840 | -
Phosphoribosylformylglycinamidine Cyclo-Ligase | 5'-Phosphoribosylformylglycinamidine + ATP ⇌ AIR + ADP + Phosphate + H+ | cytosol | 6.3.3.1 | fhw:RN87_07820 | -
IMP 1,2-hydrolase (decyclizing) | FAICAR → H2O + IMP | cytosol | 2.1.2.3, 3.5.4.10 | fhw:RN87_07810 | -
APS:ATP adenylyltransferase | ATP + APS → AppppA + Sulfate + H+ | cytosol | 2.7.7.53 | pfi:PFC_04760 | -
Bis(5'-Nucleosyl)-Tetraphosphatase (Symmetrical) | H2O + AppppA ⇌ 2 ADP | cytosol | 3.6.1.41 | bbay:A4V04_08670 | -
ADP:ATP adenylyltransferase | ATP + ADP → Phosphate + H+ + AppppA | cytosol | 2.7.7.53 | pfi:PFC_04760 | -
Diphosphate 5-Phospho-Alpha-D-Ribosyltransferase | PRPP + Guanine → PPi + H+ + GMP | cytosol | 2.4.2.22, 2.4.2.7, 2.4.2.8 | fhw:RN87_04290 or fhw:RN87_10200 or fhw:RN87_01790 or syf:Synpcc7942_2454 | -
1-(5'-Phosphoribosyl)-5-Amino-4-Imidazolecarboxamide:Pyrophosphate Phosphoribosyltransferase | 5-Amino-4-imidazolecarboxyamide + PRPP → AICAR + PPi + H+ | cytosol | 2.4.2.7 | fhw:RN87_04290 or fhw:RN87_01790 or syf:Synpcc7942_2454 | -
3.6.4.9-RXN | H2O + ATP → ADP + Phosphate + H+ | cytosol | 3.6.1.15, 3.6.1.3, 3.6.1.5 | ful:C4N20_00715 or str:Sterm_3677 or fhw:RN87_10940 or sale:EPH95_01775 or saf:SULAZ_1426 or cfm:BJL90_02685 | -
Hypoxanthine Phosphoribosyltransferase | PRPP + HYXN → PPi + H+ + IMP | cytosol | 2.4.2.8 | fhw:RN87_10200 | -
Xmp:Pyrophosphate Phosphoribosyltransferase | PRPP + XAN → PPi + H+ + XMP | cytosol | 2.4.2.22, 2.4.2.8 | fhw:RN87_10200 | -
Adp-Ribose Pyrophosphatase | ADPribose + H2O → AMP + 2 H+ + ribose-5-phosphate | cytosol | 3.6.1.-, 3.6.1.13, 3.6.1.21 | fhw:RN87_07610 or fhw:RN87_07005 | -
Glutamine Ribosylpyrophosphate 5-Phosphate Amidotransferase | H2O + L-Glutamine + PRPP → 5-Phosphoribosylamine + PPi + L-Glutamate + H+ | cytosol | 2.4.2.14 | fhw:RN87_07825 | -
Phosphoribosylglycinamide Synthetase | ATP + Glycine + 5-Phosphoribosylamine → ADP + Phosphate + H+ + GAR | cytosol | 6.3.4.13 | fhw:RN87_07800 | -
5-carboxyamino-1-(5-phospho-D-ribosyl)imidazole carboxymutase | 5'-Phosphoribosyl-4-carboxy-5-aminoimidazole → 5-phosphoribosyl-5-carboxyaminoimidazole + H+ | cytosol | 5.4.99.18 | fhw:RN87_07835 | -
Phosphoribosylaminoimidazole-Succinocarboxamide Synthetase | ATP + L-Aspartate + 5'-Phosphoribosyl-4-carboxy-5-aminoimidazole → ADP + Phosphate + 2 H+ + SAICAR | cytosol | 6.3.2.6 | fhw:RN87_07830 | -
Gtp Diphosphokinase | ATP + GTP ⇌ AMP + 2 H+ + Guanosine 5'-triphosphate,3'-diphosphate | cytosol | 2.7.6.5 | fhw:RN87_04295 or fhw:RN87_06765 | -
Guanosine-5'-Triphosphate,3'-Diphosphate Pyrophosphatase | Guanosine 5'-triphosphate,3'-diphosphate + H2O → Guanosine 3',5'-bis(diphosphate) + Phosphate + H+ | cytosol | 3.6.1.11, 3.6.1.40 | tav:G4V39_10830 or fnu:FN0871 or tid:Thein_0147 | -
Guanosine-3',5'-bis(diphosphate) 3'-pyrophosphohydrolase | H2O + Guanosine 3',5'-bis(diphosphate) → PPi + GDP | cytosol | 3.1.7.2 | fhw:RN87_04295 | -

Genes: psor:RSJ16_14285, fhw:RN87_02825, fnt:HMPREF0405_00005, fhw:RN87_04780, fhw:RN87_10235, mgj:MGM1_2910, got:AXE85_05415, fhw:RN87_03910, fhw:RN87_06800, fhw:RN87_06415, cau:Caur_1621, cts:Ctha_0031, fhw:RN87_05660, fhw:RN87_00095, fhw:RN87_09070, aaxa:NCTC10138_00417, sok:D0B54_20820, ter:Tery_3412, bof:FQV39_14950, len:LEP3755_10520, fhw:RN87_10550, hsd:SD1D_0338, marr:BKP56_08230, fhw:RN87_01040, fhw:RN87_05250, apv:Apar_0977, asol:BEN76_08350, azm:DM194_02820, ate:Athe_1194, nmv:NITMOv2_0338, pmob:HG718_01310, alus:STSP2_00020, fhw:RN87_04575, lsz:JCM16776_0247, fhw:RN87_07815, fhw:RN87_02635, coo:CCU_27490, fhw:RN87_02615, fhw:RN87_02620, fhw:RN87_10490, cst:CLOST_0588, ntr:B0W44_04475, pfi:PFC_04760, tav:G4V39_10830, fnu:FN0871, tid:Thein_0147, fhw:RN87_04290, fhw:RN87_10200, fhw:RN87_01790, syf:Synpcc7942_2454, ful:C4N20_00715, str:Sterm_3677, fhw:RN87_10940, sale:EPH95_01775, saf:SULAZ_1426, cfm:BJL90_02685, fhw:RN87_07820, fhw:RN87_02630, aac:Aaci_0066, fhw:RN87_09925, fhw:RN87_07610, fhw:RN87_07005, lvs:LOKVESSMR4R_01654, acta:C1701_22355, fhw:RN87_07825, fhw:RN87_00565, fhw:RN87_03280, fhw:RN87_07835, fnu:FN1231, fhw:RN87_07800, fhw:RN87_07830, barb:AOA66_0245, fhw:RN87_07840, bbay:A4V04_08670, fhw:RN87_04295, fhw:RN87_06765, fhw:RN87_07810

Subsystem: Purine metabolism